# Cardiolipin Biosynthesis CL(18:0/18:4(6Z,9Z,12Z,15Z)/14:0/22:5(7Z,10Z,13Z,16Z,19Z)) (SMP0212806)

Organism: Homo sapiens
Category: Metabolite Pathway / Metabolic

## Summary
Cardiolipin (CL) is an important component of the inner mitochondrial membrane where it constitutes about 20% of the total lipid composition. It is essential for the optimal function of numerous enzymes that are involved in mitochondrial energy metabolism (Wikipedia). Cardiolipin biosynthesis occurs mainly in the mitochondria, but there also exists an alternative synthesis route for CDP-diacylglycerol that takes place in the endoplasmic reticulum. This second route may supplement this pathway. All membrane-localized enzymes are coloured dark green in the image. First, dihydroxyacetone phosphate (or glycerone phosphate) from glycolysis is used by the cytosolic enzyme glycerol-3-phosphate dehydrogenase [NAD(+)] to synthesize sn-glycerol 3-phosphate. Second, the mitochondrial outer membrane enzyme glycerol-3-phosphate acyltransferase esterifies an acyl-group to the sn-1 position of sn-glycerol 3-phosphate to form 1-acyl-sn-glycerol 3-phosphate (lysophosphatidic acid or LPA). Third, the enzyme 1-acyl-sn-glycerol-3-phosphate acyltransferase converts LPA into phosphatidic acid (PA or 1,2-diacyl-sn-glycerol 3-phosphate) by esterifying an acyl-group to the sn-2 position of the glycerol backbone. PA is then transferred to the inner mitochondrial membrane to continue cardiolipin synthesis. Fourth, magnesium-dependent phosphatidate cytidylyltransferase catalyzes the conversion of PA into CDP-diacylglycerol. Fifth, CDP-diacylglycerol--glycerol-3-phosphate 3-phosphatidyltransferase synthesizes phosphatidylglycerophosphate (PGP). Sixth, phosphatidylglycerophosphatase and protein-tyrosine phosphatase dephosphorylates PGP to form phosphatidylglycerol (PG). Last, cardiolipin synthase catalyzes the synthesis of cardiolipin by transferring a phosphatidyl group from a second CDP-diacylglycerol to PG. It requires a divalent metal cation cofactor.

## Proteins
Glycerol-3-phosphate dehydrogenase [NAD(+)], cytoplasmic (GPD1, P21695); 1-Acyl-sn-glycerol-3-phosphate acyltransferase epsilon (AGPAT5, Q9NUQ2); Phosphatidate cytidylyltransferase 2 (CDS2, O95674); CDP-diacylglycerol--glycerol-3-phosphate 3-phosphatidyltransferase, mitochondrial (PGS1, Q32NB8); Phosphatidylglycerophosphatase and protein-tyrosine phosphatase 1 (PTPMT1, Q8WUK0); Cardiolipin synthase (CRLS1, Q9UJA2); Glycerol-3-phosphate acyltransferase

## Genes in the diagram
GPAM

## Metabolites
Coenzyme A; Cytidine monophosphate; Cytidine triphosphate; Dihydroxyacetone phosphate; Glycerol 3-phosphate; Heptadecanoyl-CoA; Hydrogen Ion; LysoPA(18:0/0:0); NAD; NADH; PA(18:0/18:4(6Z,9Z,12Z,15Z)); PG(16:0/16:0); Phosphate; Pyrophosphate; Stearidonoyl-CoA; Water

## Reactions among these elements
1. Dihydroxyacetone phosphate + NADH => Glycerol 3-phosphate + NAD; enzyme: Glycerol-3-phosphate dehydrogenase [NAD(+)], cytoplasmic (GPD1)
2. LysoPA(18:0/0:0) + Stearidonoyl-CoA => Coenzyme A + PA(18:0/18:4(6Z,9Z,12Z,15Z)); enzyme: 1-Acyl-sn-glycerol-3-phosphate acyltransferase epsilon

## References
PMID 16678169, PMID 21173190, PMID 22409430, PMID 18238778, PMID 16460752, PMID 24549054, PMID 7772607, PMID 14702039, PMID 17974005